EMBL GEMs Christensenella timonensis Marseille P2437: Transport
Organism: Christensenella timonensis Marseille P2437
57 reactions and 44 genes.
The model file names no subsystems; reactions are grouped by the subsystem or pathway that their identifiers have in BiGG, VMH, KEGG or MetaCyc, so a group may be only a fragment of its pathway.

- H+ [extracellular space] + 2-Phosphoglycolate [extracellular space] <-> 2-Phosphoglycolate [cytosol] + H+ [cytosol]. 2 Phosphoglycolate transport inout via proton symport, no gene assigned.
- L Arabinitol [extracellular space] <-> L Arabinitol [cytosol]. L arabinitol transport via passive diffusion, no gene assigned.
- 4-Aminobenzoate [extracellular space] <-> 4-Aminobenzoate [cytosol]. 4 aminobenzoate extracellular to cytosol, no gene assigned.
- L-Asparagine [extracellular space] + H+ [extracellular space] <-> L-Asparagine [cytosol] + H+ [cytosol]. L asparagine reversible transport via proton symport, no gene assigned.
- R R 2 3 Butanediol [cytosol] <-> R R 2 3 Butanediol [extracellular space]. R R  butanediol transport, no gene assigned.
- ATP [cytosol] + Calcium [cytosol] + H2O [cytosol] -> ADP [cytosol] + H+ [cytosol] + Phosphate [cytosol] + Calcium [extracellular space]. Calcium efflux  via ABC system (EC 3.6.3, 3.6.3.8), encoded by WP_066649930.1.
- ATP [cytosol] + Cadmium [cytosol] + H2O [cytosol] -> ADP [cytosol] + H+ [cytosol] + Phosphate [cytosol] + Cadmium [extracellular space]. Cadmium transport out via ABC system (EC 3.6.3.46), encoded by WP_082903251.1.
- H+ [extracellular space] + L-Citrulline [extracellular space] <-> L-Citrulline [cytosol] + H+ [cytosol]. Citrulline reversible transport via proton symport, no gene assigned.
- Citrate [extracellular space] + H+ [extracellular space] + Zinc [extracellular space] -> Citrate [cytosol] + H+ [cytosol] + Zinc [cytosol]. Citrate transport in via Zn complex, no gene assigned.
- CoA [extracellular space] <-> CoA [cytosol]. COAt, no gene assigned.
- ATP [cytosol] + H2O [cytosol] + L-Cystathionine [extracellular space] -> ADP [cytosol] + L-Cystathionine [cytosol] + H+ [cytosol] + Phosphate [cytosol]. L cystine transport via ABC system, no gene assigned.
- H+ [extracellular space] + Diacetyl [cytosol] -> H+ [cytosol] + Diacetyl [extracellular space]. Diacetyl transport out via proton antiport, no gene assigned.
- D-Alanine [extracellular space] + H+ [extracellular space] <-> D-Alanine [cytosol] + H+ [cytosol]. D-alanine transport via proton symport, encoded by WP_066646866.1.
- Dodecanoate (n-C12:0) [periplasm] + H+ [periplasm] -> Dodecanoate (n-C12:0) [cytosol] + H+ [cytosol]. Dodecanoate transport via proton symport, no gene assigned.
- H+ [extracellular space] + D-Serine [extracellular space] <-> H+ [cytosol] + D-Serine [cytosol]. D-serine transport via proton symport, encoded by WP_066646866.1.
- ATP [cytosol] + H2O [cytosol] + Fe2+ [extracellular space] -> ADP [cytosol] + Fe2+ [cytosol] + H+ [cytosol] + Phosphate [cytosol]. Iron (II) transport via ABC system, encoded by WP_066645336.1 or WP_066646267.1 or (WP_066645062.1 and WP_066645064.1).
- H+ [extracellular space] + Folate [extracellular space] <-> H+ [cytosol] + Folate [cytosol]. Folate transport via proton simport, no gene assigned.
- Phosphoenolpyruvate [cytosol] + Galactitol [extracellular space] -> Galactitol 1-phosphate [cytosol] + Pyruvate [cytosol]. Galactitol transport via PEP:Pyr PTS, no gene assigned.
- D-Galacturonate [extracellular space] + H+ [extracellular space] <-> D-Galacturonate [cytosol] + H+ [cytosol]. D-galacturonate transport via proton symport, reversible, encoded by WP_066644705.1.
- D-Glucuronate [extracellular space] + H+ [extracellular space] <-> D-Glucuronate [cytosol] + H+ [cytosol]. D-glucuronate transport via proton symport, reversible, encoded by WP_066644705.1.
- ATP [cytosol] + H2O [cytosol] + L-Glutamate [extracellular space] -> ADP [cytosol] + L-Glutamate [cytosol] + H+ [cytosol] + Phosphate [cytosol]. L-glutamate transport via ABC system (EC 3.6.3.21), encoded by WP_066646392.1 and WP_066646393.1.
- ATP [cytosol] + H2O [cytosol] + Beta-1,3/1,4-glucan (Barley, n=6, Glc beta1->3,4 Glc) [extracellular space] -> ADP [cytosol] + H+ [cytosol] + Phosphate [cytosol] + Beta-1,3/1,4-glucan (Barley, n=6, Glc beta1->3,4 Glc) [cytosol]. Glucan transport via ATP transporter, no gene assigned.
- ATP [cytosol] + H2O [cytosol] + Beta-1,3/1,4-glucan (Barley, n=4, Glc beta1->3,4 Glc) [extracellular space] -> ADP [cytosol] + H+ [cytosol] + Phosphate [cytosol] + Beta-1,3/1,4-glucan (Barley, n=4, Glc beta1->3,4 Glc) [cytosol]. Glucan transport via ATP transporter, no gene assigned.
- Glycine betaine [extracellular space] + H+ [extracellular space] <-> Glycine betaine [cytosol] + H+ [cytosol]. Glycine betaine transport via proton symport, reversible, no gene assigned.
- H+ [periplasm] + Hexadecanoate (n-C16:0) [periplasm] -> H+ [cytosol] + Hexadecanoate (n-C16:0) [cytosol]. Hexadecanoate transport via proton symport, encoded by WP_066646123.1.
- Indole 3 acetaldehyde [cytosol] <-> Indole 3 acetaldehyde [extracellular space]. Indoleacetaldehyde transport  extracellular, no gene assigned.
- H+ [extracellular space] + Myo-Inositol [extracellular space] <-> H+ [cytosol] + Myo-Inositol [cytosol]. Inositol transport in via proton symport, no gene assigned.
- ATP [cytosol] + H2O [cytosol] + Potassium [extracellular space] -> ADP [cytosol] + H+ [cytosol] + Potassium [cytosol] + Phosphate [cytosol]. Potassium ABC transporter (EC 3.6.3.12), encoded by WP_066645793.1 and WP_066645795.1 and WP_066645796.1.
- L-Leucine [periplasm] + Sodium [periplasm] <-> L-Leucine [cytosol] + Sodium [cytosol]. L-leucine transport in via sodium symport, no gene assigned.
- ATP [cytosol] + H2O [cytosol] + Laminaribiose [extracellular space] -> ADP [cytosol] + H+ [cytosol] + Phosphate [cytosol] + Laminaribiose [cytosol]. Laminoribiose transport via ABC-transporter, no gene assigned.
- ATP [cytosol] + H2O [cytosol] + Maltotriose [extracellular space] -> ADP [cytosol] + H+ [cytosol] + Maltotriose [cytosol] + Phosphate [cytosol]. Maltotriose transport via ABC system (EC 3.6.3), no gene assigned.
- H+ [extracellular space] + D-Mannose 1-phosphate [extracellular space] <-> H+ [cytosol] + D-Mannose 1-phosphate [cytosol]. MAN1P transport inout via proton symport, no gene assigned.
- ATP [cytosol] + H2O [cytosol] + Magnesium [extracellular space] -> ADP [cytosol] + H+ [cytosol] + Magnesium [cytosol] + Phosphate [cytosol]. Magnesium transport via ABC system (EC 3.6.3.2), encoded by WP_066649313.1.
- Magnesium [extracellular space] -> Magnesium [cytosol]. Magnesium transport in/out via permease (no H+), encoded by WP_082903369.1.
- ATP [cytosol] + H2O [cytosol] + Mn2+ [extracellular space] -> ADP [cytosol] + H+ [cytosol] + Mn2+ [cytosol] + Phosphate [cytosol]. Manganese transport via ABC system (EC 3.6.3.35), no gene assigned.
- H+ [extracellular space] + Nitrite [extracellular space] <-> H+ [cytosol] + Nitrite [cytosol]. Nitrite transport in via proton symport, reversible, no gene assigned.
- H+ [periplasm] + Undecaprenyl diphosphate galactose-rhamnose-mannose-abequose-acetyl [cytosol] -> H+ [cytosol] + Undecaprenyl diphosphate galactose-rhamnose-mannose-abequose-acetyl [periplasm]. O-antigen unit (O5) translocase, no gene assigned.
- Undecaprenyl diphosphate galactose-rhamnose-mannose-abequose-acetyl [periplasm] -> Undecaprenyl diphosphate galactose-rhamnose-mannose-abequose-acetyl [extracellular space]. O-antigen unit (O5) translocase, no gene assigned.
- H+ [extracellular space] + Oxalate [extracellular space] -> H+ [cytosol] + Oxalate [cytosol]. Oxalate transport in via proton symport, no gene assigned.
- H+ [extracellular space] + Phenylacetic acid [extracellular space] <-> H+ [cytosol] + Phenylacetic acid [cytosol]. PACt2r, no gene assigned.
- ATP [cytosol] + H2O [cytosol] + Phosphate [extracellular space] -> ADP [cytosol] + H+ [cytosol] + 2 Phosphate [cytosol]. Phosphate transport via ABC system (EC 3.6.3.27), encoded by WP_066647395.1 or (WP_066647387.1 and WP_066647390.1 and WP_066647393.1 and WP_066647395.1).
- 3 Sodium [extracellular space] + Phosphate [extracellular space] -> 3 Sodium [cytosol] + Phosphate [cytosol]. Phosphate transport in/out via three Na+ symporter, encoded by WP_082903260.1.
- H+ [extracellular space] + Raffinose [extracellular space] -> H+ [cytosol] + Raffinose [cytosol]. Raffinose transport in via proton symport, no gene assigned.
- ATP [cytosol] + H2O [cytosol] + D-Ribose [extracellular space] -> ADP [cytosol] + H+ [cytosol] + Phosphate [cytosol] + D-Ribose [cytosol]. D-ribose transport via ABC system (EC 3.6.3.17), encoded by WP_066646461.1 and WP_066649884.1 and WP_082903281.1 and WP_082903395.1.
- H+ [extracellular space] + Riboflavin [extracellular space] -> H+ [cytosol] + Riboflavin [cytosol]. Riboflavin transport in via proton symport, encoded by WP_066646875.1.
- 3 H+ [cytosol] + NAD+ [cytosol] + Ferredoxin (reduced form 4:2) [cytosol] -> NADH [cytosol] + 2 H+ [extracellular space] + Ferredoxin (oxidized form 4:2) [cytosol]. Ferredoxin:NAD oxidoreductase ( 2 protons traslocation), encoded by WP_066644968.1 and WP_066644969.1 and WP_066644970.1 and WP_066644972.1 and WP_066649652.1 and WP_066649655.1.
- H+ [extracellular space] + Sulfate [extracellular space] -> H+ [cytosol] + Sulfate [cytosol]. Sulfate transport in via proton symport, no gene assigned.
- Sulfur [extracellular space] <-> Sulfur [cytosol]. Sulfur diffusion, spontaneous (no gene).
- H+ [extracellular space] + Thymine [extracellular space] <-> H+ [cytosol] + Thymine [cytosol]. Thymine transport inout via proton symport, no gene assigned.
- H+ [extracellular space] + L-Tryptophan [extracellular space] <-> H+ [cytosol] + L-Tryptophan [cytosol]. L tryptophan reversible transport via proton symport, no gene assigned.
- ATP [cytosol] + H2O [cytosol] + Xylotriose [extracellular space] -> ADP [cytosol] + H+ [cytosol] + Phosphate [cytosol] + Xylotriose [cytosol]. Xylotriose ABC transport, no gene assigned.
- ATP [cytosol] + H2O [cytosol] + D-Xylose [extracellular space] -> ADP [cytosol] + H+ [cytosol] + Phosphate [cytosol] + D-Xylose [cytosol]. D-xylose transport via ABC system, encoded by (WP_066645084.1 and WP_066645087.1 and WP_066649884.1) or (WP_066646072.1 and WP_066646073.1 and WP_082903491.1).
- ATP [cytosol] + H2O [cytosol] + Xylobiose [extracellular space] -> ADP [cytosol] + H+ [cytosol] + Phosphate [cytosol] + Xylobiose [cytosol]. Xylobiose ABC transport, no gene assigned.
- ATP [cytosol] + H2O [cytosol] + Co2+ [extracellular space] -> ADP [cytosol] + Co2+ [cytosol] + H+ [cytosol] + Phosphate [cytosol]. Cobalt transport via ABC system, encoded by (WP_066646284.1 and WP_066646287.1) or (WP_066645875.1 and WP_066645877.1 and WP_082903335.1).
- Co2+ [cytosol] <-> Co2+ [extracellular space]. Cobalt (Co+2) transport via diffusion (extracellular to cytoplasm), no gene assigned.
- ATP [cytosol] + H2O [cytosol] + Cu2+ [extracellular space] -> ADP [cytosol] + Cu2+ [cytosol] + H+ [cytosol] + Phosphate [cytosol]. Copper transport via ABC system (EC 3.6.3.4), encoded by WP_066645294.1.
- ATP [cytosol] + Cu2+ [cytosol] + H2O [cytosol] -> ADP [cytosol] + H+ [cytosol] + Phosphate [cytosol] + Cu2+ [extracellular space]. Copper export via ATPase (EC 3.6.3.4), encoded by WP_066645294.1 or WP_074025772.1.

Genes: WP_066649930.1, WP_082903251.1, WP_066646284.1, WP_066646287.1, WP_066645875.1, WP_066645877.1, WP_082903335.1, WP_066645294.1, WP_074025772.1, WP_066646866.1, WP_066645336.1, WP_066646267.1, WP_066645062.1, WP_066645064.1, WP_066644705.1, WP_066646392.1, WP_066646393.1, WP_066646123.1, WP_066645793.1, WP_066645795.1, WP_066645796.1, WP_066649313.1, WP_082903369.1, WP_066647395.1, WP_066647387.1, WP_066647390.1, WP_066647393.1, WP_082903260.1, WP_066646461.1, WP_066649884.1, WP_082903281.1, WP_082903395.1, WP_066646875.1, WP_066644968.1, WP_066644969.1, WP_066644970.1, WP_066644972.1, WP_066649652.1, WP_066649655.1, WP_066645084.1, WP_066645087.1, WP_066646072.1, WP_066646073.1, WP_082903491.1